One subsystem of Hyphomicrobium-nitrativorans (paromita98/RECONSTRUCTION-OF-GENOME-SCALE-METABOLIC-MODEL), a genome-scale metabolic model of Hyphomicrobium nitrativorans: 24 reactions and 9 genes.

reaction | equation | compartment | EC | gene rule | PMID
D-Fructose-1,6-bisphosphate 1-phosphohydrolase | H2O + D-fructose-1,6-bisphosphate → Phosphate + D-fructose-6-phosphate | cytosol | 3.1.3.11 | NC_022997_1_1244213_1243200 or NC_022997_1_1837042_1837896 | -
D-Fructose 6-phosphate:D-glyceraldehyde-3-phosphate glycolaldehyde transferase | D-fructose-6-phosphate + Glyceraldehyde3-phosphate ⇌ D-Xylulose5-phosphate + D-Erythrose4-phosphate | cytosol | 2.2.1.1 | NC_022997_1_2320607_2318691 | -
D-Ribulose-5-phosphate 3-epimerase | D-Ribulose5-phosphate ⇌ D-Xylulose5-phosphate | cytosol | 5.1.3.1 | NC_022997_1_1239044_1238439 | -
Sedoheptulose-7-phosphate:D-glyceraldehyde-3-phosphate glycolaldehyde transferase | Glyceraldehyde3-phosphate + Sedoheptulose7-phosphate ⇌ ribose-5-phosphate + D-Xylulose5-phosphate | cytosol | 2.2.1.1 | NC_022997_1_2320607_2318691 | -
D-ribose-5-phosphate aldose-ketose-isomerase | ribose-5-phosphate ⇌ D-Ribulose5-phosphate | cytosol | 5.3.1.6 | NC_022997_1_2130345_2131013 | -
ATP:D-ribulose-5-phosphate 1-phosphotransferase | ATP + D-Ribulose5-phosphate → H+ + ADP + D-Ribulose 1,5-bisphosphate | cytosol | 2.7.1.19 | NC_022997_1_1243131_1242268 | -
D-ribose-5-phosphate aldose-ketose-isomerase | alpha-D-Ribose 5-phosphate ⇌ D-Ribulose5-phosphate | cytosol | 5.3.1.6 | NC_022997_1_2130345_2131013 | -
sedoheptulose-7-phosphate:D-glyceraldehyde-3-phosphate glycolaldehydetransferase | ribose-5-phosphate + Aminofructose 6-phosphate ⇌ Sedoheptulose7-phosphate + Iminoerythrose 4-phosphate | cytosol | 2.2.1.1 | NC_022997_1_2320607_2318691 | -
D-Sedoheptulose-7-phosphate:thiamin diphosphate glycolaldehydetransferase | TPP + Sedoheptulose7-phosphate ⇌ ribose-5-phosphate + 2-(1,2-Dihydroxyethyl)-TPP | cytosol | 2.2.1.1 | NC_022997_1_2320607_2318691 | -
D-xylulose-5-phosphate:thiamin diphosphate glycolaldehydetransferase | TPP + D-Xylulose5-phosphate ⇌ Glyceraldehyde3-phosphate + 2-(1,2-Dihydroxyethyl)-TPP | cytosol | 2.2.1.1 | NC_022997_1_2320607_2318691 | -
D-glyceraldehyde-3-phosphate aldose-ketose-isomerase | Glyceraldehyde3-phosphate ⇌ Glycerone-phosphate | cytosol | 5.3.1.1 | NC_022997_1_1734647_1733922 | -
D-fructose-1,6-bisphosphate D-glyceraldehyde-3-phosphate-lyase (glycerone-phosphate-forming) | D-fructose-1,6-bisphosphate ⇌ Glycerone-phosphate + Glyceraldehyde3-phosphate | cytosol | 4.1.2.13, 4.1.2.7 | NC_022997_1_1747391_1746390 | -
Sedoheptulose 1,7-bisphosphate D-glyceraldehyde-3-phosphate-lyase | Sedoheptulose 1,7-bisphosphate ⇌ Glycerone-phosphate + D-Erythrose4-phosphate | cytosol | 4.1.2.13, 4.1.2.7 | NC_022997_1_1747391_1746390 | -
D-Fructose 1-phosphate D-glyceraldehyde-3-phosphate-lyase | D-fructose-1-phosphate ⇌ Glycerone-phosphate + D-Glyceraldehyde | cytosol | 4.1.2.13, 4.1.2.7 | NC_022997_1_1747391_1746390 | -
beta-D-fructose-1,6-bisphosphate D-glyceraldehyde-3-phosphate-lyase (glycerone-phosphate-forming) | 1,6-di-O-phosphonato-beta-D-fructofuranose ⇌ Glycerone-phosphate + Glyceraldehyde3-phosphate | cytosol | 4.1.2.13, 4.1.2.7 | NC_022997_1_1747391_1746390 | -
Sedoheptulose-7-phosphate:D-glyceraldehyde-3-phosphate glycolaldehyde transferase | Glyceraldehyde3-phosphate + Sedoheptulose7-phosphate ⇌ D-Xylulose5-phosphate + alpha-D-Ribose 5-phosphate | cytosol | 2.2.1.1 | NC_022997_1_2320607_2318691 | -
beta-D-Fructose 6-phosphate:D-glyceraldehyde-3-phosphate glycolaldehyde transferase | Glyceraldehyde3-phosphate + 6-O-phosphonato-beta-D-fructofuranose ⇌ D-Xylulose5-phosphate + D-Erythrose4-phosphate | cytosol | 2.2.1.1 | NC_022997_1_2320607_2318691 | -
sedoheptulose-7-phosphate:D-glyceraldehyde-3-phosphate glycolaldehydetransferase | Aminofructose 6-phosphate + alpha-D-Ribose 5-phosphate ⇌ Sedoheptulose7-phosphate + Iminoerythrose 4-phosphate | cytosol | 2.2.1.1 | NC_022997_1_2320607_2318691 | -
D-Sedoheptulose-7-phosphate:thiamin diphosphate glycolaldehydetransferase | TPP + Sedoheptulose7-phosphate ⇌ 2-(1,2-Dihydroxyethyl)-TPP + alpha-D-Ribose 5-phosphate | cytosol | 2.2.1.1 | NC_022997_1_2320607_2318691 | -
ATP:3-phospho-D-glycerate 1-phosphotransferase | ATP + 3-Phosphoglycerate ⇌ ADP + 1,3-Bisphospho-D-glycerate | cytosol | 2.7.2.3 | NC_022997_1_2318606_2317434 | -
Sedoheptulose 1,7-bisphosphate 1-phosphohydrolase | H2O + Sedoheptulose 1,7-bisphosphate → Phosphate + Sedoheptulose7-phosphate | cytosol | 3.1.3.37 | NC_022997_1_1837042_1837896 | -
beta-D-Fructose 1,6-bisphosphate 1-phosphohydrolase | H2O + 1,6-di-O-phosphonato-beta-D-fructofuranose → Phosphate + 6-O-phosphonato-beta-D-fructofuranose | cytosol | 3.1.3.11 | NC_022997_1_1244213_1243200 or NC_022997_1_1837042_1837896 | -
Fructose-bisphosphatase | H2O + 1,6-di-O-phosphonato-beta-D-fructofuranose → Phosphate + D-fructose-6-phosphate | cytosol | 3.1.3.11 | NC_022997_1_1244213_1243200 or NC_022997_1_1837042_1837896 | -
Ribulose Phosphate 3 Epimerase | L-ribulose-5-phosphate ⇌ L-Xylulose 5-phosphate | cytosol | 5.1.3.1 | NC_022997_1_1239044_1238439 | -

Genes: NC_022997_1_1244213_1243200, NC_022997_1_1837042_1837896, NC_022997_1_1734647_1733922, NC_022997_1_2130345_2131013, NC_022997_1_2320607_2318691, NC_022997_1_1747391_1746390, NC_022997_1_2318606_2317434, NC_022997_1_1243131_1242268, NC_022997_1_1239044_1238439

Subsystem: Calvin-Benson-Bassham cycle